Taurine and hypotaurine metabolism in Legionella pneumophila (strain Corby)
Subsystem of Path2Models BMID000000140299, a genome-scale metabolic model of Legionella pneumophila (strain Corby). It holds 4 reactions and 7 genes.
The model assigns no subsystems; reactions are grouped by the KEGG pathway of their KEGG reaction, so a group may be only a fragment of its pathway. Arrows are two-way because the pipeline did not curate directions.

1. L-Alanine:NAD+ oxidoreductase (deaminating) (MNXR621_i), EC 1.4.1.1
   H2O + L-alanine zwitterion + NAD(+) <-> H(+) + NADH(2-) + NH4(+) + pyruvate  (intracellular)
   Genes: LPC_2367
   KEGG R00396

2. L-glutamate:NAD+ oxidoreductase (deaminating) (MNXR32818_i), EC 1.4.1.2, 1.4.1.3, 1.4.1.4
   H2O + NAD(+) + L-glutamate <-> H(+) + NADH(2-) + NH4(+) + 2-oxoglutarate  (intracellular)
   Genes: LPC_0322 or LPC_1006 or LPC_2234 or LPC_0093
   KEGG R00243

3. (5-L-glutamyl)-peptide:taurine 5-glutamyltransferase (MNXR59275_i), EC 2.3.2.2
   taurine + (5-L-Glutamyl)-peptide <-> a peptide + 5-Glutamyl-taurine  (intracellular)
   Genes: LPC_2751
   KEGG R01687

4. ATP:acetate phosphotransferase (MNXR390_i), EC 2.7.2.1, 2.7.2.15
   acetyl phosphate(2-) + ADP <-> acetate + ATP  (intracellular)
   Genes: LPC_1731
   KEGG R00315

Genes: LPC_2367, LPC_0322, LPC_1006, LPC_2234, LPC_0093, LPC_2751, LPC_1731